AGORA2 Escherichia coli EC4437: Nucleotide interconversion
Organism: Escherichia coli EC4437
86 reactions and 72 genes.

1. 2,3-Cyclic UMP 3-nucleotidohydrolase (23PDE2), EC 3.1.4.16
   2,3-cyclic UMP(1-) + H2O -> 3-UMP(2-) + H+  (cytosol)
   Genes: ECEC4437_RS00435
   MetaNetX MNXR34

2. 2,3-Cyclic CMP 3-nucleotidohydrolase (23PDE4), EC 3.1.4.16
   2,3-Cyclic CMP + H2O -> 3-cmp + H+  (cytosol)
   Genes: ECEC4437_RS00435
   MetaNetX MNXR35

3. 2,3-Cyclic AMP 3-nucleotidohydrolase (23PDE7), EC 3.1.4.16
   2,3-Cyclic AMP + H2O -> 3-AMP(2-) + H+  (cytosol)
   Genes: ECEC4437_RS00435
   MetaNetX MNXR36

4. 2,3-Cyclic GMP 3-nucleotidohydrolase (23PDE9), EC 3.1.4.16
   2,3-Cyclic GMP + H2O -> 3-GMP + H+  (cytosol)
   Genes: ECEC4437_RS00435
   MetaNetX MNXR37

5. Adenylate Kinase (ADK1), EC 2.7.4.3
   AMP + ATP <-> 2 ADP  (cytosol)
   Genes: 1005533.3.743_17.peg
   Rhea 12976; KEGG R00127; MetaNetX MNXR95450

6. Adentylate Kinase (GTP) (ADK3), EC 2.7.4.10, 2.7.4.4
   AMP + GTP <-> ADP + GDP  (cytosol)
   Genes: 1005533.3.743_17.peg
   MetaNetX MNXR95452

7. Adenylate Cyclase (ADNCYC), EC 4.6.1.1
   ATP -> 3,5-cyclic AMP(1-) + Diphosphate  (cytosol)
   Genes: (ECEC4437_RS02530 or ECEC4437_RS06520 or WP_000281680.1) or (ECEC4437_RS02530 or ECEC4437_RS06520 or WP_000281680.1)
   Rhea 15392; KEGG R00089; MetaNetX MNXR95444

8. 3, 5-Cyclic-Nucleotide Phosphodiesterase (PDE1), EC 3.1.4.17, 3.1.4.53
   3,5-cyclic AMP(1-) + H2O -> AMP + H+  (cytosol)
   Genes: ECEC4437_RS06600
   Rhea 25280; KEGG R00191; MetaNetX MNXR95886

9. ADPribose Diphosphatase (ADPRDP), EC 3.6.1.13
   ADPribose + H2O -> AMP + 2 H+ + alpha-D-Ribose 5-phosphate  (cytosol)
   Genes: WP_000917117.1 or ECEC4437_RS06590
   MetaNetX MNXR95480

10. AMP nucleosidase (AMPN), EC 3.2.2.4
   AMP + H2O -> Adenine + alpha-D-Ribose 5-phosphate  (cytosol)
   Genes: WP_001060244.1 or ECEC4437_RS12410
   MetaNetX MNXR68363

11. adenine deaminase (ADD), EC 3.5.4.2
   Adenine + H2O + H+ -> Hypoxanthine + Ammonium  (cytosol)
   Genes: ECEC4437_RS03195 or WP_001065705.1
   Rhea 23691; KEGG R01244; MetaNetX MNXR95443

12. hypoxanthine dehydrogenase (HXAND), EC 1.17.1.4
   H2O + Hypoxanthine + NAD+ -> H+ + NADH + Xanthine  (cytosol)
   Genes: ECEC4437_RS22845 or ECEC4437_RS07445 or ECEC4437_RS07440 or ECEC4437_RS07435
   Rhea 24673; KEGG R01768; MetaNetX MNXR100747

13. Purine-Nucleoside Phosphorylase (Xanthosine) (PUNP7), EC 2.4.2.-, 2.4.2.1
   phosphate + xanthosine <-> alpha-D-Ribose 1-phosphate + Xanthine  (cytosol)
   Genes: ECEC4437_RS24430 or WP_000224877.1
   Rhea 27641; KEGG R02297; MetaNetX MNXR103349

14. Purine-Nucleoside Phosphorylase (Adenosine) (PUNP1), EC 2.4.2.1
   Adenosine + phosphate <-> Adenine + alpha-D-Ribose 1-phosphate  (cytosol)
   Genes: ECEC4437_RS24430 or WP_000224877.1
   Rhea 27645; KEGG R01561; MetaNetX MNXR103343

15. Ap4A hydrolase (AP4AH), EC 3.6.1.41
   P(1),P(4)-bis(5-adenosyl) tetraphosphate(4-) + H2O -> 2 ADP + 2 H+  (cytosol)
   Genes: ECEC4437_RS24090
   MetaNetX MNXR734

16. 3, 5-Bisphosphate Nucleotidase (BPNT), EC 3.1.3.7, 3.1.3.97
   H2O + adenosine 3,5-bismonophosphate(4-) -> AMP + phosphate  (cytosol)
   Genes: ECEC4437_RS00430
   Rhea 10043; KEGG R00188; MetaNetX MNXR96321

17. 3,5-Cyclic-nucleotide 5-nucleotidohydrolase (CNNH)
   3,5-Cyclic nucleotide + H2O <-> Nucleoside 5-phosphate  (cytosol)
   Genes: ECEC4437_RS06600

18. ATPcytidine 5-Phosphotransferase (CYTDK1), EC 2.7.1.213, 2.7.1.48
   ATP + Cytidine -> ADP + CMP + H+  (cytosol)
   Genes: ECEC4437_RS11995 or WP_001295424.1 or (ECEC4437_RS07815 or WP_000808390.1)
   Rhea 24677; KEGG R00513; MetaNetX MNXR97041

19. cytidine kinase (GTP) (CYTDK2), EC 2.7.1.213, 2.7.1.48
   Cytidine + GTP -> CMP + GDP + H+  (cytosol)
   Genes: ECEC4437_RS11995 or WP_001295424.1 or (WP_000808390.1 or ECEC4437_RS07815)
   Rhea 28165; KEGG R00517; MetaNetX MNXR97042

20. Cytidylate Kinase (CMP) (CYTK1), EC 2.7.4.14, 2.7.4.25
   ATP + CMP <-> ADP + CDP  (cytosol)
   Genes: WP_000125016.1 or ECEC4437_RS19545
   Rhea 11603; KEGG R00512; MetaNetX MNXR97047

21. adenylate kinase (CTP) (ADK5)
   AMP + CTP <-> ADP + CDP  (cytosol)
   Genes: 1005533.3.743_17.peg

22. Nucleoside-Diphosphate Kinase (ATP:CDP) (NDPK3), EC 2.7.4.6
   ATP + CDP <-> ADP + CTP  (cytosol)
   Genes: ECEC4437_RS09095 or WP_000963837.1
   Rhea 25240; KEGG R00570; MetaNetX MNXR101936

23. dCTP deaminase (DCTPD2), EC 3.5.4.13
   CTP + H2O + H+ -> Ammonium + UTP  (cytosol)
   Genes: ECEC4437_RS12000 or WP_001234777.1
   MetaNetX MNXR82167

24. CTP Synthase (NH3) (CTPS1), EC 6.3.4.2
   ATP + Ammonium + UTP -> ADP + CTP + 2 H+ + phosphate  (cytosol)
   Genes: ECEC4437_RS07925 or (ECEC4437_RS05880 or WP_000207678.1)
   Rhea 16600; KEGG R00571; MetaNetX MNXR96944

25. ribonucleoside-triphosphate reductase (CTP) (RNTR3), EC 1.17.4.2
   CTP + Reduced thioredoxin -> dCTP + H2O + Oxidized thioredoxin  (cytosol)
   Genes: ECEC4437_RS00320
   KEGG R02022; MetaNetX MNXR104076

26. adenylate kinase (dCTP) (ADK8)
   AMP + dCTP <-> ADP + dCDP  (cytosol)
   Genes: 1005533.3.743_17.peg

27. Cytidylate Kinase (dCMP) (CYTK2), EC 2.7.4.13, 2.7.4.14, 2.7.4.25
   ATP + dCMP <-> ADP + dCDP  (cytosol)
   Genes: WP_000125016.1 or ECEC4437_RS19545
   Rhea 25097; KEGG R01665; MetaNetX MNXR97053

28. Nucleoside-Diphosphate Kinase (ATP:dCDP) (NDPK7), EC 2.7.4.6
   ATP + dCDP <-> ADP + dCTP  (cytosol)
   Genes: ECEC4437_RS09095 or WP_000963837.1
   Rhea 27681; KEGG R02326; MetaNetX MNXR101939

29. dCTP deaminase (DCTPD), EC 3.5.4.13
   dCTP + H2O + H+ -> dUTP + Ammonium  (cytosol)
   Genes: WP_001234777.1 or ECEC4437_RS12000
   Rhea 22683; KEGG R02325; MetaNetX MNXR97201

30. adenylate kinase (dUTP) (ADK11)
   AMP + dUTP <-> ADP + dUDP  (cytosol)
   Genes: 1005533.3.743_17.peg

31. Nucleoside-Diphosphate Kinase (ATP:dUDP) (NDPK6), EC 2.7.4.6
   ATP + dUDP <-> ADP + dUTP  (cytosol)
   Genes: ECEC4437_RS09095 or WP_000963837.1
   Rhea 28585; KEGG R02331; MetaNetX MNXR101938

32. ATP:dUMP Phosphotransferase (URIDK3), EC 3.2.1.18
   ATP + dUMP <-> ADP + dUDP  (cytosol)
   Genes: ECEC4437_RS03495 or ECEC4437_RS01025 or WP_001301691.1
   MetaNetX MNXR70065

33. UTPcytidine 5-phosphotransferase (CYTDK4), EC 2.7.1.48
   Cytidine + UTP -> CMP + H+ + UDP  (cytosol)
   Genes: ECEC4437_RS11995 or WP_001295424.1 or (WP_000808390.1 or ECEC4437_RS07815)
   MetaNetX MNXR73672

34. Nucleoside-Diphosphate Kinase (ATP:UDP) (NDPK2), EC 2.7.4.6
   ATP + UDP <-> ADP + UTP  (cytosol)
   Genes: 1005533.3.3419_16.peg
   Rhea 25101; KEGG R00156; MetaNetX MNXR101935

35. ribonucleoside-triphosphate reductase (UTP) (RNTR4), EC 1.17.4.2
   Reduced thioredoxin + UTP -> dUTP + H2O + Oxidized thioredoxin  (cytosol)
   Genes: ECEC4437_RS00320
   KEGG R02023; MetaNetX MNXR104079

36. Uridine triphosphate:AMP phosphotransferase (UTPATPT), EC 2.7.4.10
   AMP + UTP <-> ADP + UDP  (cytosol)
   Genes: 1005533.3.743_17.peg
   MetaNetX MNXR73615

37. Ribonucleoside-Diphosphate Reductase (CDP) (RNDR3), EC 1.17.4.1
   CDP + Reduced thioredoxin -> dCDP + H2O + Oxidized thioredoxin  (cytosol)
   Genes: ECEC4437_RS10800 or (ECEC4437_RS08445 and ECEC4437_RS08440 and ECEC4437_RS08450) or ECEC4437_RS10805
   KEGG R02024; MetaNetX MNXR104064

38. Deoxyguanylate Kinase (dGMP:ATP) (DGK1), EC 2.7.4.12, 2.7.4.13, 2.7.4.8
   ATP + dGMP <-> ADP + dGDP  (cytosol)
   Genes: (ECEC4437_RS03495 or WP_001301691.1 or ECEC4437_RS01025) or (ECEC4437_RS03495 or WP_001301691.1 or ECEC4437_RS01025)
   Rhea 12700; KEGG R02090; MetaNetX MNXR97320

39. adenylate kinase (dGTP) (ADK9)
   AMP + dGTP <-> ADP + dGDP  (cytosol)
   Genes: 1005533.3.743_17.peg

40. Nucleoside-Diphosphate Kinase (ATP:dGDP) (NDPK5), EC 2.7.4.6
   ATP + dGDP <-> ADP + dGTP  (cytosol)
   Genes: ECEC4437_RS09095 or WP_000963837.1
   Rhea 27693; KEGG R01857; MetaNetX MNXR96118

41. Nucleoside triphosphate tripolyhydrolase (NTPTP1), EC 3.1.5.1
   dGTP + H2O -> Deoxyguanosine + triphosphate(5-)  (cytosol)
   Genes: WP_000057080.1
   MetaNetX MNXR69563

42. adenylate kinase (Inorganic triphosphate) (ADK2), EC 2.7.4.3
   AMP + triphosphate(5-) <-> ADP + Diphosphate  (cytosol)
   Genes: WP_001220233.1 or ECEC4437_RS21845
   MetaNetX MNXR480

43. Deoxyuridine Kinase (ATP:Deoxyuridine) (DURIK1), EC 2.7.1.145, 2.7.1.21
   ATP + Deoxyuridine -> ADP + dUMP + H+  (cytosol)
   Genes: (ECEC4437_RS16645 or WP_000068079.1) or WP_001173673.1
   Rhea 28209; KEGG R02099; MetaNetX MNXR97817

44. Thymidylate Synthase (TMDS), EC 2.1.1.45
   dUMP + 5,10-Methylenetetrahydrofolate -> 7,8-Dihydrofolate + dTMP  (cytosol)
   Genes: 1005533.3.3726_20.peg
   KEGG R02101; MetaNetX MNXR104889

45. DTMP Kinase (DTMPK), EC 2.7.4.12, 2.7.4.13, 2.7.4.9
   ATP + dTMP -> ADP + dTDP  (cytosol)
   Genes: ECEC4437_RS17825 or WP_001256997.1
   Rhea 13520; KEGG R02094; MetaNetX MNXR97804

46. adenylate kinase (dTTP) (ADK10)
   AMP + dTTP <-> ADP + dTDP  (cytosol)
   Genes: 1005533.3.743_17.peg

47. Nucleoside-Diphosphate Kinase (ATP:dTDP) (NDPK4), EC 2.7.4.6
   ATP + dTDP <-> ADP + dTTP  (cytosol)
   Genes: ECEC4437_RS09095 or WP_000963837.1
   Rhea 27685; KEGG R02093; MetaNetX MNXR101937

48. Deoxyuridine Phosphorylase (DURIPP), EC 2.4.2.1, 2.4.2.2, 2.4.2.3, 2.4.2.4
   Deoxyuridine + phosphate <-> 2-Deoxy-D-ribose 1-phosphate + uracil  (cytosol)
   Genes: ECEC4437_RS24430 or WP_000224877.1
   Rhea 22827; KEGG R02484; MetaNetX MNXR97818

49. guanosine-5-triphosphate,3-diphosphate diphosphatase (GTPDPDP), EC 3.6.1.40
   Guanosine 3-diphosphate 5-triphosphate + H2O -> H+ + phosphate + Guanosine 3,5-bis(diphosphate)  (cytosol)
   Genes: WP_001295254.1 or ECEC4437_RS02675
   MetaNetX MNXR69191

50. guanosine-3,5-bis(diphosphate) 3-diphosphatase (PPGPPDP), EC 3.1.7.2
   H2O + Guanosine 3,5-bis(diphosphate) -> GDP + Diphosphate  (cytosol)
   Genes: ECEC4437_RS03485 or ECEC4437_RS07910
   MetaNetX MNXR69771

51. Inosine hydrolase (INSH), EC 3.2.2.8
   H2O + Inosine -> Hypoxanthine + D-ribose  (cytosol)
   Genes: ECEC4437_RS24200 or ECEC4437_RS11120
   MetaNetX MNXR69281

52. Nucleoside-Diphosphate Kinase (ATP:GDP) (NDPK1), EC 2.7.4.6
   ATP + GDP <-> ADP + GTP  (cytosol)
   Genes: ECEC4437_RS09095 or WP_000963837.1
   Rhea 27689; KEGG R00330; MetaNetX MNXR96119

53. Nucleoside-Diphosphate Kinase (ATP:DIDP) (NDPK10), EC 2.7.4.6
   ATP + dIDP <-> ADP + dITP(4-)  (cytosol)
   Genes: WP_000963837.1
   Rhea 30942; KEGG R03530; MetaNetX MNXR101934

54. ATP:nucleoside-phosphate phosphotransferase (NPPH)
   ATP + Nucleoside phosphate <-> ADP + Nucleoside diphosphate  (cytosol)
   Genes: ECEC4437_RS03495 or ECEC4437_RS01025 or WP_001301691.1

55. 5-Nucleotidase (dAMP) (NTD6), EC 3.1.3.5, 3.1.3.89
   dAMP(2-) + H2O -> 2-deoxyadenosine + phosphate  (cytosol)
   Genes: ECEC4437_RS21815
   Rhea 29374; KEGG R02088; MetaNetX MNXR102036

56. Deoxyadenosine Deaminase (DADA), EC 3.5.4.4
   2-deoxyadenosine + H2O + H+ -> Deoxyinosine + Ammonium  (cytosol)
   Genes: ECEC4437_RS14385 or WP_000567512.1
   Rhea 28193; KEGG R02556; MetaNetX MNXR97076

57. 5-Nucleotidase (AMP) (NTD7), EC 3.1.3.5
   AMP + H2O -> Adenosine + phosphate  (cytosol)
   Genes: ECEC4437_RS21815
   Rhea 29378; KEGG R00183; MetaNetX MNXR102037

58. Adenosine Kinase (ADNK1), EC 2.7.1.20, 2.7.1.74
   Adenosine + ATP -> ADP + AMP + H+  (cytosol)
   Genes: ECEC4437_RS23840 or WP_001269520.1
   Rhea 20827; KEGG R00185; MetaNetX MNXR95456

59. 5-Nucleotidase (dGMP) (NTD8), EC 3.1.3.5, 3.1.3.89
   dGMP + H2O -> Deoxyguanosine + phosphate  (cytosol)
   Genes: ECEC4437_RS21815
   Rhea 29382; KEGG R01968; MetaNetX MNXR102038

60. 3, 5-Cyclic-Nucleotide Phosphodiesterase (PDE4), EC 3.1.4.17, 3.1.4.35
   3,5-cyclic GMP(1-) + H2O -> GMP + H+  (cytosol)
   Genes: ECEC4437_RS06600
   Rhea 16960; KEGG R01234; MetaNetX MNXR100078

61. Guanylate Kinase (GMP:ATP) (GK1), EC 2.7.4.8
   ATP + GMP <-> ADP + GDP  (cytosol)
   Genes: (ECEC4437_RS03495 or WP_001301691.1 or ECEC4437_RS01025) or (WP_001301691.1 or ECEC4437_RS01025 or ECEC4437_RS03495)
   Rhea 20783; KEGG R00332; MetaNetX MNXR100144

62. guanylate kinase (GMPdATP) (GK2), EC 2.7.4.8
   dATP + GMP <-> dADP + GDP  (cytosol)
   Genes: ECEC4437_RS01025 or WP_001301691.1 or ECEC4437_RS03495
   MetaNetX MNXR69139

63. adenylate kinase (dATP) (ADK7)
   AMP + dATP <-> ADP + dADP  (cytosol)
   Genes: 1005533.3.743_17.peg

64. Nucleoside-Diphosphate Kinase (ATP:dADP) (NDPK8), EC 2.7.4.6
   ATP + dADP <-> ADP + dATP  (cytosol)
   Genes: ECEC4437_RS09095 or WP_000963837.1
   Rhea 27677; KEGG R01137; MetaNetX MNXR101940

65. ATP:AMP Phosphotransferase Ec:2.7.4.11 (r0345)
   ATP + dAMP(2-) <-> ADP + dADP  (cytosol)
   Genes: ECEC4437_RS21845 or WP_001220233.1
   MetaNetX MNXR68634

66. GMP Reductase (GMPR), EC 1.7.1.7
   GMP + 2 H+ + NADPH -> IMP + NADP+ + Ammonium  (cytosol)
   Genes: 1005533.3.317.peg
   Rhea 17188; KEGG R01134; MetaNetX MNXR100382

67. Adenylosuccinate Synthase (ADSS), EC 6.3.4.4
   L-aspartate + GTP + IMP -> N6-(1,2-Dicarboxyethyl)-AMP + GDP + 2 H+ + phosphate  (cytosol)
   Genes: 1005533.3.5238.peg
   Rhea 15756; KEGG R01135; MetaNetX MNXR95495

68. IMP Dehydrogenase (IMPD), EC 1.1.1.205
   H2O + IMP + NAD+ -> H+ + NADH + Xanthosine 5-phosphate  (cytosol)
   Genes: 1005533.3.3408_19.peg
   Rhea 11711; KEGG R01130; MetaNetX MNXR100830

69. GMP Synthase (GMPS2), EC 6.3.5.2
   ATP + L-glutamine + H2O + Xanthosine 5-phosphate -> AMP + L-glutamate + GMP + 2 H+ + Diphosphate  (cytosol)
   Genes: 1005533.3.3409_17.peg
   Rhea 11683; KEGG R01231; MetaNetX MNXR100384

70. 5-Nucleotidase (GMP) (NTD9), EC 3.1.3.5
   GMP + H2O -> Guanosine + phosphate  (cytosol)
   Genes: ECEC4437_RS21815
   Rhea 27717; KEGG R01227; MetaNetX MNXR100381

71. Guanosine ribohydrolase (GNNUC), EC 3.2.2.1
   Guanosine + H2O -> Guanine + D-ribose  (cytosol)
   Genes: ECEC4437_RS11120 or ECEC4437_RS24200
   MetaNetX MNXR69180

72. guanosine kinase (GSNK), EC 2.7.1.73
   ATP + Guanosine -> ADP + GMP + H+  (cytosol)
   Genes: ECEC4437_RS21830
   MetaNetX MNXR2817

73. Guanosine Aminohydrolase (r1384), EC 3.5.4.15
   Guanosine + H2O + H+ <-> Ammonium + xanthosine  (cytosol)
   Genes: ECEC4437_RS12190
   KEGG R02145; MetaNetX MNXR105466

74. Xanthosine hydrolase (XTSNH), EC 3.2.2.8
   H2O + xanthosine -> D-ribose + Xanthine  (cytosol)
   Genes: ECEC4437_RS11120 or ECEC4437_RS24200
   MetaNetX MNXR70077

75. 5-Nucleotidase (XMP) (NTD10), EC 3.1.3.5
   H2O + Xanthosine 5-phosphate -> phosphate + xanthosine  (cytosol)
   Genes: ECEC4437_RS21815
   Rhea 28533; KEGG R02719; MetaNetX MNXR102029

76. Ribonucleoside-Diphosphate Reductase (ADP) (RNDR1), EC 1.17.4.1
   ADP + Reduced thioredoxin -> dADP + H2O + Oxidized thioredoxin  (cytosol)
   Genes: ECEC4437_RS10800 or (ECEC4437_RS08445 and ECEC4437_RS08440 and ECEC4437_RS08450) or ECEC4437_RS10805
   KEGG R02017; MetaNetX MNXR104060

77. Ribonucleoside-Diphosphate Reductase (GDP) (RNDR2), EC 1.17.4.1
   GDP + Reduced thioredoxin -> dGDP + H2O + Oxidized thioredoxin  (cytosol)
   Genes: ECEC4437_RS10800 or (ECEC4437_RS08445 and ECEC4437_RS08440 and ECEC4437_RS08450) or ECEC4437_RS10805
   KEGG R02019; MetaNetX MNXR104062

78. Ribonucleoside-Diphosphate Reductase (UDP) (RNDR4), EC 1.17.4.1
   Reduced thioredoxin + UDP -> dUDP + H2O + Oxidized thioredoxin  (cytosol)
   Genes: ECEC4437_RS10800 or (ECEC4437_RS08445 and ECEC4437_RS08450 and ECEC4437_RS08440) or ECEC4437_RS10805
   KEGG R02018; MetaNetX MNXR104066

79. ribonucleoside-triphosphate reductase (ATP) (RNTR1), EC 1.17.4.2
   ATP + Reduced thioredoxin -> dATP + H2O + Oxidized thioredoxin  (cytosol)
   Genes: ECEC4437_RS00320
   KEGG R02014; MetaNetX MNXR104070

80. ribonucleoside-triphosphate reductase (GTP) (RNTR2), EC 1.17.4.2
   GTP + Reduced thioredoxin -> dGTP + H2O + Oxidized thioredoxin  (cytosol)
   Genes: ECEC4437_RS00320
   KEGG R02020; MetaNetX MNXR104073

81. Sulfate Adenylyltransferase (SADT), EC 2.7.7.4
   ATP + H+ + sulfate -> 5-adenylyl sulfate(2-) + Diphosphate  (cytosol)
   Genes: 1005533.3.3642_9.peg or 1005533.3.3643_10.peg
   KEGG R00529; MetaNetX MNXR104240

82. Adenylyl-Sulfate Kinase (ADSK), EC 2.7.1.25
   5-adenylyl sulfate(2-) + ATP -> ADP + H+ + Phosphoadenosine phosphosulfate  (cytosol)
   Genes: 1005533.3.3641.peg
   Rhea 24155; KEGG R00509; MetaNetX MNXR95159

83. Thymidine Kinase (ATP:Thymidine) (TMDK1), EC 2.7.1.145, 2.7.1.21
   ATP + Thymidine -> ADP + dTMP + H+  (cytosol)
   Genes: (ECEC4437_RS16645 or WP_000068079.1) or WP_001173673.1
   KEGG R01567; MetaNetX MNXR104885

84. UMP Kinase (UMPK), EC 2.7.4.14, 2.7.4.22, 2.7.4.4
   ATP + UMP <-> ADP + UDP  (cytosol)
   Genes: (ECEC4437_RS21845 or WP_001220233.1) or (WP_001301691.1 or ECEC4437_RS01025 or ECEC4437_RS03495)
   KEGG R00158; MetaNetX MNXR105118

85. ITPcytidine 5-phosphotransferase (CYTDK3), EC 2.7.4.14
   Cytidine + ITP(3-) -> CMP + H+ + IDP(3-)  (cytosol)
   Genes: (WP_000125016.1 or ECEC4437_RS19545) or (ECEC4437_RS07815 or WP_000808390.1)
   MetaNetX MNXR73711

86. Nucleoside-Diphosphate Kinase (ATP:IDP) (NDPK9), EC 2.7.4.6
   ATP + IDP(3-) <-> ADP + ITP(3-)  (cytosol)
   Genes: ECEC4437_RS09095 or WP_000963837.1
   Rhea 30350; KEGG R00722; MetaNetX MNXR101941